Phosphatidylethanolamine Biosynthesis PE(20:4(5Z,8Z,11Z,14Z)/20:4(8Z,11Z,14Z,17Z)) (SMP0015566, PW016438)

Organism: Homo sapiens
Category: Metabolite Pathway / Metabolic

Description:
Phosphatidylethanolamines (PE) are a class of phospholipids that incorporate a phosphoric acid headgroup into a diacylglycerol backbone. They are the second most abundant phospholipid in eukaryotic cell membranes, and contrary to phosphatidylcholine, it is concentrated with phosphatidylserine in the cell membrane's inner leaflet. In Homo sapiens, there exist two phosphatidylethanolamine biosynthesis pathways. In the visualization, all enzymes that are dark green in colour are membrane-localized. The first pathway synthesizes phosphatidylethanolamine from ethanolamine via the Kennedy pathway. First, the cytosol-localized enzyme choline/ethanolamine kinase catalyzes the conversion of choline into phosphocholine. Second, choline-phosphate cytidylyltransferase, localized to the endoplasmic reticulum membrane, catalyzes the conversion of phosphocholine to CDP-choline. Last, choline/ethanolaminephosphotransferase catalyzes phosphatidylcholine biosynthesis from CDP-choline. It requires either magnesium or manganese ions as cofactors. Phosphatidylethanolamine is also synthesized from phosphatidylserine at the mitochondrial inner membrane by phosphatidylserine decarboxylase. Phosphatidylserine, itself, is synthesized using a base-exchange reaction with phosphatidylcholine. This reaction is catalyzed by phosphatidylserine synthase which is located in the endoplasmic reticulum membrane.

Reactions and transport:
1. L-Serine + PC(20:4(5Z,8Z,11Z,14Z)/20:4(8Z,11Z,14Z,17Z)) => Choline + PS(20:4(5Z,8Z,11Z,14Z)/20:4(8Z,11Z,14Z,17Z)); catalysed by Phosphatidylserine synthase 1 (PTDSS1); EC 2.7.8.-
2. PS(20:4(5Z,8Z,11Z,14Z)/20:4(8Z,11Z,14Z,17Z)) => Carbon dioxide + PE(20:4(5Z,8Z,11Z,14Z)/20:4(8Z,11Z,14Z,17Z)); catalysed by Phosphatidylserine decarboxylase proenzyme (PISD)
3. Ethanolamine + Adenosine triphosphate => Adenosine diphosphate + Hydrogen Ion + O-Phosphoethanolamine; catalysed by Choline kinase alpha (CHKA); EC 2.7.1.82
4. Cytidine triphosphate + O-Phosphoethanolamine => CDP-Ethanolamine + Pyrophosphate; catalysed by Ethanolamine-phosphate cytidylyltransferase (PCYT2); EC 2.7.7.14
5. CDP-Ethanolamine + DG(20:4(5Z,8Z,11Z,14Z)/20:4(8Z,11Z,14Z,17Z)/0:0) => Cytidine monophosphate + PE(20:4(5Z,8Z,11Z,14Z)/20:4(8Z,11Z,14Z,17Z)); catalysed by Choline/ethanolaminephosphotransferase 1 (CEPT1)

Linked pathways:
Phosphatidylcholine Biosynthesis via PC(20:4(5Z,8Z,11Z,14Z)/20:4(8Z,11Z,14Z,17Z))

Proteins:
Phosphatidylserine synthase 1 (PTDSS1, P48651); Phosphatidylserine decarboxylase proenzyme (PISD, Q9UG56); Ethanolamine-phosphate cytidylyltransferase (PCYT2, Q99447); Choline/ethanolaminephosphotransferase 1 (CEPT1, Q9Y6K0); Choline kinase alpha (CHKA, P35790)

Metabolites:
Adenosine diphosphate; Adenosine triphosphate; CDP-Ethanolamine; Carbon dioxide; Choline; Cytidine monophosphate; Cytidine triphosphate; DG(20:4(5Z,8Z,11Z,14Z)/20:4(8Z,11Z,14Z,17Z)/0:0); Ethanolamine; Hydrogen Ion; L-Serine; O-Phosphoethanolamine; PC(20:4(5Z,8Z,11Z,14Z)/20:4(8Z,11Z,14Z,17Z)); PE(20:4(5Z,8Z,11Z,14Z)/20:4(8Z,11Z,14Z,17Z)); PS(20:4(5Z,8Z,11Z,14Z)/20:4(8Z,11Z,14Z,17Z)); Pyrophosphate

References:
PMID 22791820, PMID 10893425, PMID 19915674, PMID 1618328, PMID 16554811, PMID 15489334, PMID 9083101, PMID 14702039